# Cardiolipin Biosynthesis CL(16:0/16:1(9Z)/18:2(9Z,12Z)/20:3(8Z,11Z,14Z)) (SMP0083513, PW084531)

Organism: Caenorhabditis elegans
Category: Metabolite Pathway / Metabolic

## Description
Cardiolipin (CL) is an important component of the inner mitochondrial membrane where it constitutes about 20% of the total lipid composition. It is essential for the optimal function of numerous enzymes that are involved in mitochondrial energy metabolism (Wikipedia). Cardiolipin biosynthesis occurs mainly in the mitochondria, but there also exists an alternative synthesis route for CDP-diacylglycerol that takes place in the endoplasmic reticulum. This second route may supplement this pathway. All membrane-localized enzymes are coloured dark green in the image. First, dihydroxyacetone phosphate (or glycerone phosphate) from glycolysis is used by the cytosolic enzyme glycerol-3-phosphate dehydrogenase [NAD(+)] to synthesize sn-glycerol 3-phosphate. Second, the mitochondrial outer membrane enzyme glycerol-3-phosphate acyltransferase esterifies an acyl-group to the sn-1 position of sn-glycerol 3-phosphate to form 1-acyl-sn-glycerol 3-phosphate (lysophosphatidic acid or LPA). Third, the enzyme 1-acyl-sn-glycerol-3-phosphate acyltransferase converts LPA into phosphatidic acid (PA or 1,2-diacyl-sn-glycerol 3-phosphate) by esterifying an acyl-group to the sn-2 position of the glycerol backbone. PA is then transferred to the inner mitochondrial membrane to continue cardiolipin synthesis. Fourth, magnesium-dependent phosphatidate cytidylyltransferase catalyzes the conversion of PA into CDP-diacylglycerol. Fifth, CDP-diacylglycerol--glycerol-3-phosphate 3-phosphatidyltransferase synthesizes phosphatidylglycerophosphate (PGP). Sixth, phosphatidylglycerophosphatase and protein-tyrosine phosphatase dephosphorylates PGP to form phosphatidylglycerol (PG). Last, cardiolipin synthase catalyzes the synthesis of cardiolipin by transferring a phosphatidyl group from a second CDP-diacylglycerol to PG.

## Proteins
Probable glycerol-3-phosphate dehydrogenase 2 (gpdh-2, P34517); Probable cardiolipin synthase (CMP-forming) (crls-1, O01916); Uncharacterized protein (F13D11.3, Q19388); CDP-diacylglycerol--glycerol-3-phosphate 3-phosphatidyltransferase (pgs-1, Q9BL79); Phosphatidate cytidylyltransferase (cdgs-1, P53439); Putative 1-acyl-sn-glycerol-3-phosphate acyltransferase acl-1 (acl-1, Q93841); Probable glycerol-3-phosphate acyltransferase, mitochondrial (acl-6, Q22949)

## Metabolites
CDP-DG(16:0/16:1(9Z)); CDP-DG(18:2(9Z,12Z)/20:3(8Z,11Z,14Z)); CL(16:0/16:1(9Z)/18:2(9Z,12Z)/20:3(8Z,11Z,14Z)); Coenzyme A; Cytidine monophosphate; Cytidine triphosphate; Dihydroxyacetone phosphate; Glycerol 3-phosphate; Hydrogen Ion; LPA(16:0/0:0); NAD; NADH; PA(16:0/16:1(9Z)); PG(16:0/16:1(9Z)); PGP(16:0/16:1(9Z)); Palmitoleyl-CoA; Palmityl-CoA; Phosphate; Pyrophosphate; Water

## Steps
1. NADH + Dihydroxyacetone phosphate + Hydrogen Ion => NAD + Glycerol 3-phosphate; enzyme: Glycerol-3-phosphate dehydrogenase [NAD(+)], cytoplasmic (gpdh-2)
2. Palmityl-CoA + Glycerol 3-phosphate => Coenzyme A + LPA(16:0/0:0); enzyme: Probable glycerol-3-phosphate acyltransferase, mitochondrial (acl-6)
3. LPA(16:0/0:0) + Palmitoleyl-CoA => Coenzyme A + PA(16:0/16:1(9Z)); enzyme: Putative 1-acyl-sn-glycerol-3-phosphate acyltransferase acl-1 (acl-1)
4. Transport: PA(16:0/16:1(9Z)) [Mitochondrial Outer Membrane] => PA(16:0/16:1(9Z)) [Mitochondrial Inner Membrane]
5. Cytidine triphosphate + PA(16:0/16:1(9Z)) => CDP-DG(16:0/16:1(9Z)) + Pyrophosphate; enzyme: Phosphatidate cytidylyltransferase (cdgs-1); EC 2.7.7.41
6. CDP-DG(16:0/16:1(9Z)) + Glycerol 3-phosphate => PGP(16:0/16:1(9Z)) + Cytidine monophosphate; enzyme: CDP-diacylglycerol--glycerol-3-phosphate 3-phosphatidyltransferase (pgs-1); EC 2.7.8.5
7. PGP(16:0/16:1(9Z)) + Water => PG(16:0/16:1(9Z)) + Phosphate; enzyme: Uncharacterized protein (F13D11.3)
8. PG(16:0/16:1(9Z)) + CDP-DG(18:2(9Z,12Z)/20:3(8Z,11Z,14Z)) => Cytidine monophosphate + CL(16:0/16:1(9Z)/18:2(9Z,12Z)/20:3(8Z,11Z,14Z)); enzyme: Probable cardiolipin synthase (CMP-forming) (crls-1)

## Linked pathways
Glycolysis via Dihydroxyacetone phosphate

## References
PMID 22409430, PMID 28978773, PMID 26121959, PMID 7906398, PMID 9851916, PMID 24449268